Purine synthesis in Hafnia alvei BIDMC 31
Subsystem of AGORA 1.03 Hafnia alvei BIDMC 31, a genome-scale metabolic model of Hafnia alvei BIDMC 31. It holds 13 reactions and 13 genes.

1. adenylsuccinate lyase (ADSL1r), EC 4.3.2.2
   N6-(1,2-Dicarboxyethyl)-AMP <-> AMP + Fumarate  (cytosol)
   Genes: g.209992.CDS.1061 or g.209992.CDS.1061

2. adenylosuccinate lyase (ADSL2r), EC 4.3.2.2
   (S)-2-[5-Amino-1-(5-phospho-D-ribosyl)imidazole-4-carboxamido]succinate <-> 5-Amino-1-(5-Phospho-D-ribosyl)imidazole-4-carboxamide + Fumarate  (cytosol)
   Genes: g.209992.CDS.1061 or g.209992.CDS.1061

3. Phosphoribosylaminoimidazolecarboxamide Formyltransferase (AICART), EC 2.1.2.3
   10-Formyltetrahydrofolate + 5-Amino-1-(5-Phospho-D-ribosyl)imidazole-4-carboxamide <-> 5-Formamido-1-(5-phospho-D-ribosyl)imidazole-4-carboxamide + 5,6,7,8-Tetrahydrofolate  (cytosol)
   Genes: g.209992.CDS.4357 and g.209992.CDS.4357

4. IMP Cyclohydrolase (IMPC), EC 2.1.2.3, 3.5.4.10
   H2O + IMP <-> 5-Formamido-1-(5-phospho-D-ribosyl)imidazole-4-carboxamide  (cytosol)
   Genes: g.209992.CDS.4357 and g.209992.CDS.4357

5. Glutamine Phosphoribosyldiphosphate Amidotransferase (GLUPRT), EC 2.4.2.14
   L-glutamine + H2O + 5-Phospho-alpha-D-ribose 1-diphosphate -> L-glutamate(1-) + Diphosphate + 5-Phospho-beta-D-ribosylamine  (cytosol)
   Genes: g.209992.CDS.2276 or g.209992.CDS.1777

6. phosphoribosylglycinamide synthetase (PRAGS)
   ATP + Glycine + 5-Phospho-beta-D-ribosylamine -> ADP + N1-(5-Phospho-D-ribosyl)glycinamide + H+ + phosphate  (cytosol)
   Genes: g.209992.CDS.4599

7. phosphoribosylglycinamide formyltransferase, irreversible (GARFTi)
   10-Formyltetrahydrofolate + N1-(5-Phospho-D-ribosyl)glycinamide -> N2-Formyl-N1-(5-phospho-D-ribosyl)glycinamide + H+ + 5,6,7,8-Tetrahydrofolate  (cytosol)
   Genes: g.209992.CDS.2272 or g.209992.CDS.2272

8. Phosphoribosylformylglycinamidine Synthase (PRFGS), EC 6.3.5.3
   ATP + N2-Formyl-N1-(5-phospho-D-ribosyl)glycinamide + L-glutamine + H2O -> ADP + 2-(Formamido)-N1-(5-phospho-D-ribosyl)acetamidine + L-glutamate(1-) + H+ + phosphate  (cytosol)
   Genes: g.209992.CDS.3094 and unknown gene and g.209992.CDS.3094

9. phosphoribosylaminoimidazole synthase (PRAIS), EC 6.3.3.1
   ATP + 2-(Formamido)-N1-(5-phospho-D-ribosyl)acetamidine -> ADP + 5-amino-1-(5-phospho-D-ribosyl)imidazole + 2 H+ + phosphate  (cytosol)
   Genes: g.209992.CDS.2602 or g.209992.CDS.2602

10. Phosphoribosylaminoimidazole carboxylase (AIRC4)
   5-amino-1-(5-phospho-D-ribosyl)imidazole + ATP + Bicarbonate -> 5-amino-1-(5-phospho-D-ribosyl)imidazole-4-carboxylate + ADP + H+ + phosphate  (cytosol)
   Genes: g.209992.CDS.595 and g.209992.CDS.239

11. phosphoribosylaminoimidazolesuccinocarboxamide synthase (PRASCSi), EC 6.3.2.6
   5-amino-1-(5-phospho-D-ribosyl)imidazole-4-carboxylate + L-aspartate(1-) + ATP -> (S)-2-[5-Amino-1-(5-phospho-D-ribosyl)imidazole-4-carboxamido]succinate + ADP + H+ + phosphate  (cytosol)
   Genes: g.209992.CDS.2256 or g.209992.CDS.2602

12. GAR transformylase-T (GART), EC 2.1.2, 2.1.2.-
   ATP + Formate + N1-(5-Phospho-D-ribosyl)glycinamide -> ADP + N2-Formyl-N1-(5-phospho-D-ribosyl)glycinamide + H+ + phosphate  (cytosol)
   Genes: g.209992.CDS.2089

13. Insosine Kinase (INSK), EC 2.7.1.73
   ATP + Inosine -> ADP + H+ + IMP  (cytosol)
   Genes: g.209992.CDS.155

Genes: g.209992.CDS.1061, g.209992.CDS.4357, g.209992.CDS.595, g.209992.CDS.239, g.209992.CDS.2272, g.209992.CDS.2089, g.209992.CDS.2276, g.209992.CDS.1777, g.209992.CDS.155, g.209992.CDS.4599, g.209992.CDS.2602, g.209992.CDS.2256, g.209992.CDS.3094